Reactions with no subsystem in Secundilactobacillus kimchicus JCM 15530 (part 1 of 2)
Subsystem of Lactobacillus kimchicus JCM 15530 (Tjmoutinho/Lactobacillus), a genome-scale metabolic model of Secundilactobacillus kimchicus JCM 15530. It holds 278 reactions and 337 genes.

- H2O + N-Acyl-L-aspartate <-> L-Aspartate + Carboxylic acid in the cytosol. N-Acyl-L-aspartate amidohydrolase (EC 3.5.1.15), encoded by 1302272_._4_._peg_._1565 or 1302272_._4_._peg_._1566.
- H2O + gly-asp-L <-> Glycine + L-Aspartate in the cytosol. aminopeptidase (EC 3.4.13.18), encoded by (1302272_._4_._peg_._177 or 1302272_._4_._peg_._178 or 1302272_._4_._peg_._555 or 1302272_._4_._peg_._556) or 1302272_._4_._peg_._2281.
- H2O + Gly-Phe <-> Glycine + L-Phenylalanine in the cytosol. Gly-Phe aminopeptidase (EC 3.4.11.2), encoded by (1302272_._4_._peg_._177 or 1302272_._4_._peg_._178 or 1302272_._4_._peg_._555 or 1302272_._4_._peg_._556) or 1302272_._4_._peg_._2281.
- H2O + L-alanylglycine <-> Glycine + L-Alanine in the cytosol. aminopeptidase (EC 3.4.13.18), encoded by (1302272_._4_._peg_._177 or 1302272_._4_._peg_._178 or 1302272_._4_._peg_._555 or 1302272_._4_._peg_._556) or 1302272_._4_._peg_._2281.
- H2O + Gly-Tyr <-> Glycine + L-Tyrosine in the cytosol. Gly-Try aminopeptidase (EC 3.4.11.2), encoded by (1302272_._4_._peg_._177 or 1302272_._4_._peg_._178 or 1302272_._4_._peg_._555 or 1302272_._4_._peg_._556) or 1302272_._4_._peg_._2281.
- H2O + Gly-Gln <-> Glycine + L-Glutamine in the cytosol. aminopeptidase (EC 3.4.13.18), encoded by (1302272_._4_._peg_._177 or 1302272_._4_._peg_._178 or 1302272_._4_._peg_._555 or 1302272_._4_._peg_._556) or 1302272_._4_._peg_._2281.
- H2O + Gly-Cys <-> Glycine + L-Cysteine in the cytosol. Gly-Cys aminopeptidase (EC 3.4.11.2), encoded by (1302272_._4_._peg_._177 or 1302272_._4_._peg_._178 or 1302272_._4_._peg_._555 or 1302272_._4_._peg_._556) or 1302272_._4_._peg_._2281.
- H2O + gly-glu-L <-> L-Glutamate + Glycine in the cytosol. methionyl aminopeptidase, encoded by (1302272_._4_._peg_._177 or 1302272_._4_._peg_._178 or 1302272_._4_._peg_._555 or 1302272_._4_._peg_._556) or 1302272_._4_._peg_._2281.
- ATP + L-Glutamate + 10-Formyltetrahydrofolate -> ADP + Phosphate + H+ + 10-Formyl-THF-L-glutamate in the cytosol. 10-Formyltetrahydrofolate:L-glutamate ligase (ADP-forming) (EC 6.3.2.12, 6.3.2.17), encoded by (1302272_._4_._peg_._3560 or 1302272_._4_._peg_._3561 or 1302272_._4_._peg_._4144) and (1302272_._4_._peg_._3560 or 1302272_._4_._peg_._3561 or 1302272_._4_._peg_._4144).
- H2O + ala-L-glu-L <-> L-Glutamate + L-Alanine in the cytosol. methionyl aminopeptidase, encoded by (1302272_._4_._peg_._177 or 1302272_._4_._peg_._178 or 1302272_._4_._peg_._555 or 1302272_._4_._peg_._556) or 1302272_._4_._peg_._2281.
- 2-Oxoglutarate + 4-Hydroxy-L-glutamate <-> L-Glutamate + 4-Hydroxy-2-oxoglutarate in the cytosol. 4-Hydroxy-L-glutamate:2-oxoglutarate aminotransferase (EC 2.6.1.23), encoded by 1302272_._4_._peg_._118 or 1302272_._4_._peg_._2763 or 1302272_._4_._peg_._2764 or 1302272_._4_._peg_._752.
- ATP + L-Glutamate + H+ <-> ADP + L-Glutamyl 1-phosphate in the cytosol. ATP:L-glutamate 1-phosphotransferase (EC 2.7.2.13), encoded by 1302272_._4_._peg_._2553 or 1302272_._4_._peg_._2554.
- 41.2914 ATP + 0.00793966 NAD + 0.00793966 NADP + 0.00793966 CoA + 0.00793966 FAD + 0.00793966 Pyridoxal phosphate + 0.00793966 S-Adenosyl-L-methionine + 0.261005 L-Glutamate + 0.00793966 Heme + 0.00793966 Mn2+ + 0.409331 Glycine + 0.00793966 Zn2+ + 0.267561 L-Alanine + 0.0424026 GTP + 0.323695 L-Lysine + 0.148326 L-Aspartate + 0.00793966 GSH + 0.00793966 Sulfate + 0.193398 L-Arginine + 0.0261242 CTP + 0.261005 L-Glutamine + 0.216753 L-Serine + 0.00793966 TPP + 0.00793966 Cu2+ + 0.113498 L-Methionine + 0.0282247 UTP + 0.00793966 Ca2+ + 0.0544956 L-Tryptophan + 0.176189 L-Phenylalanine + 41.257 H+ + 0.11104 L-Tyrosine + 0.056954 L-Cysteine + 0.00793966 Tetrahydrofolate + 0.00793966 Cl- + 0.34746 L-Leucine + 0.0143778 dATP + 0.00793966 Putrescine + 0.0819482 L-Histidine + 0.161028 L-Proline + 0.148326 L-Asparagine + 0.00793966 Co2+ + 0.307716 L-Valine + 0.186842 L-Threonine + 0.00793966 Calomide + 0.00793966 10-Formyltetrahydrofolate + 0.00793966 K+ + 0.00793966 Riboflavin + 0.0124966 dGTP + 0.00793966 Mg + 0.00793966 Spermidine + 0.270429 L-Isoleucine + 0.00793966 5-Methyltetrahydrofolate + 0.0124966 dCTP + 0.0143778 TTP + 0.00793966 Siroheme + 0.00180606 Bactoprenyl diphosphate + 0.00793966 Fe2+ + 0.00793966 fe3 + 0.00180606 tcam + 0.00793966 ACP + 0.00793966 2-Demethylmenaquinone 8 + 0.00793966 Menaquinone 8 + 0.00858713 phosphatidylethanolamine dioctadecanoyl + 0.00858713 Phosphatidylglycerol dioctadecanoyl + 0.00793966 Ubiquinone-8 + 0.00180606 Peptidoglycan polymer (n subunits) + 0.00180606 glycerol teichoic acid (n=45), linked, unsubstituted + 0.00180606 glycerol teichoic acid (n=45), linked, D-ala substituted + 0.00180606 glycerol teichoic acid (n=45), linked, glucose substituted + 0.00858713 Diisoheptadecanoylphosphatidylethanolamine + 0.00858713 Dianteisoheptadecanoylphosphatidylethanolamine + 0.00858713 Diisoheptadecanoylphosphatidylglycerol + 0.00858713 Dianteisoheptadecanoylphosphatidylglycerol + 0.00180606 Stearoyllipoteichoic acid (n=24), linked, unsubstituted + 0.00180606 Isoheptadecanoyllipoteichoic acid (n=24), linked, unsubstituted + 0.00180606 Anteisoheptadecanoyllipoteichoic acid (n=24), linked, unsubstituted + 0.00180606 Stearoyllipoteichoic acid (n=24), linked, glucose substituted + 0.00180606 Isoheptadecanoyllipoteichoic acid (n=24), linked, glucose substituted + 0.00180606 Anteisoheptadecanoyllipoteichoic acid (n=24), linked, glucose substituted + 0.00180606 Stearoyllipoteichoic acid (n=24), linked, N-acetyl-D-glucosamine + 0.00180606 Isoheptadecanoyllipoteichoic acid (n=24), linked, N-acetyl-D-glucosamine + 0.00180606 Anteisoheptadecanoyllipoteichoic acid (n=24), linked, N-acetyl-D-glucosamine + 0.00180606 Stearoyllipoteichoic acid (n=24), linked, D-alanine substituted + 0.00180606 Isoheptadecanoyllipoteichoic acid (n=24), linked, D-alanine substituted + 0.00180606 Anteisoheptadecanoyllipoteichoic acid (n=24), linked, D-alanine substituted + 0.00858713 Stearoylcardiolipin (B. subtilis) + 0.00858713 Isoheptadecanoylcardiolipin (B. subtilis) + 0.00858713 Anteisoheptadecanoylcardiolipin (B. subtilis) + Protein biosynthesis + DNA replication + RNA transcription -> 45.354 H2O + 41.257 ADP + 41.2491 Phosphate + 0.184895 PPi + 0.00793966 Dimethylbenzimidazole + 0.00793966 Cobinamide + Biomass + 0.00793966 apo-ACP + 0.00722423 Peptidoglycan polymer (n-1 subunits) in the cytosol. GramPositiveBiomass auto biomass, no gene assigned.
- Prenol-45n teichoic acid-glucose substituted + Peptidoglycan polymer (n-1 subunits) <-> H+ + Undecaprenylphosphate + glycerol teichoic acid (n=45), linked, glucose substituted in the cytosol. Teichoic acid (glucose substituted) export (EC 3.6.3.40), encoded by (1302272_._4_._peg_._916 or 1302272_._4_._peg_._917) and 1302272_._4_._peg_._2602.
- Prenol-45n teichoic acid + Peptidoglycan polymer (n-1 subunits) <-> H+ + Undecaprenylphosphate + glycerol teichoic acid (n=45), linked, unsubstituted in the cytosol. Teichoic acid (unsubstituted) export (EC 3.6.3.40), encoded by (1302272_._4_._peg_._916 or 1302272_._4_._peg_._917) and 1302272_._4_._peg_._2602.
- Prenol-45n teichoic acid-alanine substituted + Peptidoglycan polymer (n-1 subunits) <-> H+ + Undecaprenylphosphate + glycerol teichoic acid (n=45), linked, D-ala substituted in the cytosol. Teichoic acid (D-alanine substituted) export (EC 3.6.3.40), encoded by (1302272_._4_._peg_._916 or 1302272_._4_._peg_._917) and 1302272_._4_._peg_._2602.
- Undecaprenyl-diphospho-N-acetylmuramoyl--N-acetylglucosamine-L-ala-D-glu-meso-2-6-diaminopimeloyl-D-ala-D-ala + Peptidoglycan polymer (n-1 subunits) <-> Bactoprenyl diphosphate + Peptidoglycan polymer (n subunits) in the cytosol. Peptidoglycan subunit synthesis, encoded by 1302272_._4_._peg_._2162 or 1302272_._4_._peg_._758.
- H2O + ala-L-Thr-L <-> L-Alanine + L-Threonine in the cytosol. methionyl aminopeptidase, encoded by (1302272_._4_._peg_._177 or 1302272_._4_._peg_._178 or 1302272_._4_._peg_._555 or 1302272_._4_._peg_._556) or 1302272_._4_._peg_._2281.
- H2O + Ala-Gln <-> L-Alanine + L-Glutamine in the cytosol. aminopeptidase (EC 3.4.13.18), encoded by (1302272_._4_._peg_._177 or 1302272_._4_._peg_._178 or 1302272_._4_._peg_._555 or 1302272_._4_._peg_._556) or 1302272_._4_._peg_._2281.
- H2O + ala-L-asp-L <-> L-Alanine + L-Aspartate in the cytosol. aminopeptidase (EC 3.4.13.18), encoded by (1302272_._4_._peg_._177 or 1302272_._4_._peg_._178 or 1302272_._4_._peg_._555 or 1302272_._4_._peg_._556) or 1302272_._4_._peg_._2281.
- H2O + Ala-His <-> L-Alanine + L-Histidine in the cytosol. aminopeptidase (EC 3.4.13.18), encoded by (1302272_._4_._peg_._177 or 1302272_._4_._peg_._178 or 1302272_._4_._peg_._555 or 1302272_._4_._peg_._556) or 1302272_._4_._peg_._2281.
- H2O + H+ + met-L-ala-L <-> L-Alanine + L-Methionine in the cytosol. methionyl aminopeptidase, encoded by (1302272_._4_._peg_._177 or 1302272_._4_._peg_._178 or 1302272_._4_._peg_._555 or 1302272_._4_._peg_._556) or 1302272_._4_._peg_._2281.
- H2O + Gly-Met <-> Glycine + L-Methionine in the cytosol. aminopeptidase (EC 3.4.13.18), encoded by (1302272_._4_._peg_._177 or 1302272_._4_._peg_._178 or 1302272_._4_._peg_._555 or 1302272_._4_._peg_._556) or 1302272_._4_._peg_._2281.
- H2O + Gly-Leu <-> Glycine + L-Leucine in the cytosol. Gly-Leu aminopeptidase (EC 3.4.11.2), encoded by (1302272_._4_._peg_._177 or 1302272_._4_._peg_._178 or 1302272_._4_._peg_._555 or 1302272_._4_._peg_._556) or 1302272_._4_._peg_._2281.
- H2O + Glycodeoxycholate <-> Glycine + Deoxycholate in the cytosol. Glycodeoxycholate amidohydrolase (EC 3.5.1.24), encoded by 1302272_._4_._peg_._926.
- H2O + gly-asn-L <-> Glycine + L-Asparagine in the cytosol. methionyl aminopeptidase, encoded by (1302272_._4_._peg_._177 or 1302272_._4_._peg_._178 or 1302272_._4_._peg_._555 or 1302272_._4_._peg_._556) or 1302272_._4_._peg_._2281.
- H2O + Taurodeoxycholate <-> Taurine + Deoxycholate in the cytosol. Taurodeoxycholate amidohydrolase (EC 3.5.1.24), encoded by 1302272_._4_._peg_._926.
- H2O + 2 NAD + L-Histidinol <-> 2 NADH + 3 H+ + L-Histidine in the cytosol. L-Histidinol:NAD+ oxidoreductase (EC 1.1.1.23), encoded by 1302272_._4_._peg_._1608 or 1302272_._4_._peg_._1609.
- ATP + L-Tyrosine + L-Cysteine + 1-deoxy-D-xylulose5-phosphate -> H2O + CO2 + PPi + AMP + L-Alanine + 2 H+ + 4-Methyl-5--2-phosphoethyl-thiazole + 4-Hydroxy-benzylalcohol in the cytosol. thiazole phosphate synthesis, encoded by 1302272_._4_._peg_._1134 or 1302272_._4_._peg_._1135.
- Succinate + H+ + Cystathionine <-> L-Cysteine + O-Succinyl-L-homoserine in the cytosol. O-Succinyl-L-homoserine succinate-lyase (adding cysteine) (EC 2.5.1.48), encoded by 1302272_._4_._peg_._3878 or 1302272_._4_._peg_._3879 or 1302272_._4_._peg_._3880.
- H2O + O-Acylcarnitine <-> Carboxylic acid + H+ + Carnitine in the cytosol. O-Acylcarnitine acylhydrolase (EC 3.1.1.28), encoded by 1302272_._4_._peg_._238.
- 24 CDPglycerol + Diglucosyl-1,2 diisohexadecanoylglycerol <-> 24 CMP + 24 H+ + Isohexadecanoyllipoteichoic acid (n=24), linked, unsubstituted in the cytosol. isohexadecanoyl-lipoteichoic acid synthesis (n=24), linked, unsubstituted (EC 2.7.8.12), encoded by 1302272_._4_._peg_._915.
- 24 ATP + 24 D-Alanine + Isohexadecanoyllipoteichoic acid (n=24), linked, unsubstituted -> 24 PPi + 24 AMP + 48 H+ + Isohexadecanoyllipoteichoic acid (n=24), linked, D-alanine substituted in the cytosol. isohexadecanoyl-lipoteichoic acid synthesis (n=24), unlinked, D-alanine substituted, encoded by 1302272_._4_._peg_._3272.
- 24 UDP-glucose + Isohexadecanoyllipoteichoic acid (n=24), linked, unsubstituted <-> 24 UDP + Isohexadecanoyllipoteichoic acid (n=24), linked, glucose substituted in the cytosol. isohexadecanoyl-lipoteichoic acid synthesis (n=24), linked, glucose substituted (EC 2.4.1.52), encoded by 1302272_._4_._peg_._2914 or 1302272_._4_._peg_._2915 or 1302272_._4_._peg_._2916 or 1302272_._4_._peg_._2917.
- NAD + (S,S)-2,3-Butanediol <-> NADH + H+ + (S)-Acetoin in the cytosol. (S,S)-Butane-2,3-diol:NAD+ oxidoreductase, encoded by 1302272_._4_._peg_._3380 or 1302272_._4_._peg_._3381.
- CoA + Myristoyl-ACP <-> Myristoyl-CoA + ACP in the cytosol. [Acyl-carrier-protein] acetyltransferase, encoded by 1302272_._4_._peg_._1338.
- CoA + H+ + Octodecanoyl-ACP <-> strcoa + ACP in the cytosol. stearyl-ACP:[acyl-carrier-protein] transferase (EC 2.3.1.3), encoded by 1302272_._4_._peg_._1338.
- CoA + 2 H+ + 13-methyl-tetra-decanoyl-ACP <-> fa3coa + ACP in the cytosol. 13-methyl-tetra-decanoyl-ACP:[acyl-carrier-protein] transferase (EC 2.3.1.0), encoded by 1302272_._4_._peg_._1338.
- 2-Methylbutyryl-CoA + ACP <-> CoA + H+ + 2-methylbutyryl-ACP in the cytosol. 2-methylbutanoyl-CoA:[acyl-carrier-protein] transferase (EC 2.3.1.0), encoded by 1302272_._4_._peg_._1338.
- Malonyl-acyl-carrierprotein- + 2-methylbutyryl-ACP -> CO2 + ACP + 4-methyl-3-oxo-hexanoyl-ACP in the cytosol. 4-methyl-3-oxo-hexanoyl-ACP:malonyl-[acyl-carrier-protein] C-acyltransferase (decarboxylating) (EC 2.3.1.0), encoded by (1302272_._4_._peg_._1340 or 1302272_._4_._peg_._1341) and 1302272_._4_._peg_._1335.
- Isobutyryl-CoA + ACP <-> CoA + H+ + isobutyryl-ACP in the cytosol. 2-methylpropionyl-CoA:[acyl-carrier-protein] transferase (EC 2.3.1.0), encoded by 1302272_._4_._peg_._1338.
- Malonyl-acyl-carrierprotein- + isobutyryl-ACP -> CO2 + ACP + 4-methyl-3-oxo-pentanoyl-ACP in the cytosol. 2-methylpropionyl-ACP:malonyl-[acyl-carrier-protein] C-acyltransferase (decarboxylating) (EC 2.3.1.0), encoded by (1302272_._4_._peg_._1340 or 1302272_._4_._peg_._1341) and 1302272_._4_._peg_._1335.
- CoA + 2 H+ + 14-methyl-hexa-decanoyl-ACP <-> fa12coa + ACP in the cytosol. 14-methyl-hexa-decanoyl-ACP:[acyl-carrier-protein] transferase (EC 2.3.1.0), encoded by 1302272_._4_._peg_._1338.
- Glycerol-3-phosphate + fa12coa -> CoA + 1-anteisoheptadecanoyl-sn-glycerol 3-phosphate in the cytosol. anteisoheptadecanoyl-glycerol-3-phosphate O-acyltransferase (EC 2.3.1.15), no gene assigned.
- fa12coa + 1-anteisoheptadecanoyl-sn-glycerol 3-phosphate -> CoA + H+ + 1,2-dianteisoheptadecanoyl-sn-glycerol 3-phosphate in the cytosol. anteisoheptadecanoyl-1-acylglycerol-3-phosphate O-acyltransferase (EC 2.3.1.51), no gene assigned.
- CTP + 1,2-dianteisoheptadecanoyl-sn-glycerol 3-phosphate <-> PPi + H+ + CDP-1,2-dianteisoheptadecanoylglycerol in the cytosol. anteisoheptadecanoyl-phosphatidate cytidylyltransferase (EC 2.7.7.41), encoded by 1302272_._4_._peg_._982 or 1302272_._4_._peg_._983.
- Glycerol-3-phosphate + CDP-1,2-dianteisoheptadecanoylglycerol <-> CMP + Dianteisoheptadecanoylphosphatidylglycerophosphate in the cytosol. anteisoheptadecanoyl-CDPdiacylglycerol:sn-glycerol-3-phosphate 3-phosphatidyltransferase (EC 2.7.8.5), encoded by 1302272_._4_._peg_._3588 or 1302272_._4_._peg_._3589.
- H2O + Dianteisoheptadecanoylphosphatidylglycerophosphate -> Phosphate + H+ + Dianteisoheptadecanoylphosphatidylglycerol in the cytosol. anteisoheptadecanoyl-Phosphatidylglycerophosphate phosphohydrolase (EC 3.1.3.27), no gene assigned.
- 2 Dianteisoheptadecanoylphosphatidylglycerol -> Glycerol + Anteisoheptadecanoylcardiolipin (B. subtilis) in the cytosol. anteisoheptadecanoyl-cardiolipin synthase, no gene assigned.
- H2O + Glycerophosphoglycerol <-> H+ + Glycerol-3-phosphate + Glycerol in the cytosol. Glycerophosphodiester phosphodiesterase (Glycerophosphoglycerol) (EC 3.1.4.46), encoded by 1302272_._4_._peg_._1800 or 1302272_._4_._peg_._1801 or 1302272_._4_._peg_._3138.
- Glycerol-3-phosphate + CDP-1,2-diisopentadecanoylglycerol <-> CMP + Diisopentadecanoylphosphatidylglycerophosphate in the cytosol. isopentadecanoyl-CDPdiacylglycerol:sn-glycerol-3-phosphate 3-phosphatidyltransferase (EC 2.7.8.5), encoded by 1302272_._4_._peg_._3588 or 1302272_._4_._peg_._3589.
- Glycerol-3-phosphate + CDP-1,2-dianteisopentadecanoylglycerol <-> CMP + Dianteisopentadecanoylphosphatidylglycerophosphate in the cytosol. anteisopentadecanoyl-CDPdiacylglycerol:sn-glycerol-3-phosphate 3-phosphatidyltransferase (EC 2.7.8.5), encoded by 1302272_._4_._peg_._3588 or 1302272_._4_._peg_._3589.
- Glycerol-3-phosphate + CDP-1,2-dihexadecanoylglycerol <-> CMP + Phosphatidylglycerophosphate dihexadecanoyl in the cytosol. Phosphatidylglycerol synthase (n-C16:0) (EC 2.7.8.5), encoded by 1302272_._4_._peg_._3588 or 1302272_._4_._peg_._3589.
- Glycerol-3-phosphate + CDP-1,2-dioctadec-11-enoylglycerol <-> CMP + Phosphatidylglycerophosphate dioctadec-11-enoyl in the cytosol. Phosphatidylglycerol synthase (n-C18:1) (EC 2.7.8.5), encoded by 1302272_._4_._peg_._3588 or 1302272_._4_._peg_._3589.
- Glycerol-3-phosphate + CDP-1,2-diisohexadecanoylglycerol <-> CMP + Diisohexadecanoylphosphatidylglycerophosphate in the cytosol. isohexadecanoyl-CDPdiacylglycerol:sn-glycerol-3-phosphate 3-phosphatidyltransferase (EC 2.7.8.5), encoded by 1302272_._4_._peg_._3588 or 1302272_._4_._peg_._3589.
- Glycerol-3-phosphate + CDP-1,2-dioctadecanoylglycerol <-> CMP + Phosphatidylglycerophosphate dioctadecanoyl in the cytosol. Phosphatidylglycerol synthase (n-C18:0) (EC 2.7.8.5), encoded by 1302272_._4_._peg_._3588 or 1302272_._4_._peg_._3589.
- Glycerol-3-phosphate + CDP-1,2-ditetradec-7-enoylglycerol <-> CMP + Phosphatidylglycerophosphate ditetradec-7-enoyl in the cytosol. Phosphatidylglycerol synthase (n-C14:1) (EC 2.7.8.5), encoded by 1302272_._4_._peg_._3588 or 1302272_._4_._peg_._3589.
- Glycerol-3-phosphate + CDP-1,2-ditetradecanoylglycerol <-> CMP + Phosphatidylglycerophosphate ditetradecanoyl in the cytosol. Phosphatidylglycerol synthase (n-C14:0) (EC 2.7.8.5), encoded by 1302272_._4_._peg_._3588 or 1302272_._4_._peg_._3589.
- Glycerol-3-phosphate + CDP-1,2-diisoheptadecanoylglycerol <-> CMP + Diisoheptadecanoylphosphatidylglycerophosphate in the cytosol. isoheptadecanoyl-CDPdiacylglycerol:sn-glycerol-3-phosphate 3-phosphatidyltransferase (EC 2.7.8.5), encoded by 1302272_._4_._peg_._3588 or 1302272_._4_._peg_._3589.
- H2O + Diisoheptadecanoylphosphatidylglycerophosphate -> Phosphate + H+ + Diisoheptadecanoylphosphatidylglycerol in the cytosol. isoheptadecanoyl-Phosphatidylglycerophosphate phosphohydrolase (EC 3.1.3.27), no gene assigned.
- 2 Diisoheptadecanoylphosphatidylglycerol -> Glycerol + Isoheptadecanoylcardiolipin (B. subtilis) in the cytosol. isoheptadecanoyl-cardiolipin synthase, no gene assigned.
- Glycerol-3-phosphate + CDP-1,2-diisotetradecanoylglycerol <-> CMP + Diisotetradecanoylphosphatidylglycerophosphate in the cytosol. isotetradecanoyl-CDPdiacylglycerol:sn-glycerol-3-phosphate 3-phosphatidyltransferase (EC 2.7.8.5), encoded by 1302272_._4_._peg_._3588 or 1302272_._4_._peg_._3589.
- Glycerol-3-phosphate + CDP-1,2-didodecanoylglycerol <-> CMP + Phosphatidylglycerophosphate didodecanoyl in the cytosol. Phosphatidylglycerol synthase (n-C12:0) (EC 2.7.8.5), encoded by 1302272_._4_._peg_._3588 or 1302272_._4_._peg_._3589.
- Glycerol-3-phosphate + CDP-1,2-dihexadec-9-enoylglycerol <-> CMP + Phosphatidylglycerophosphate dihexadec-9-enoyl in the cytosol. Phosphatidylglycerol synthase (n-C16:1) (EC 2.7.8.5), encoded by 1302272_._4_._peg_._3588 or 1302272_._4_._peg_._3589.
- 2 H+ + Glycerol-3-phosphate + ocdca -> H2O + 2-octadecanoyl-sn-glycerol 3-phosphate in the cytosol. Lysophospholipase L2 (2-acylglycerophosphotidate, n-C18:0) (EC 3.1.1.5), no gene assigned.
- H+ + ocdca + 2-octadecanoyl-sn-glycerol 3-phosphate -> H2O + 1,2-dioctadecanoyl-sn-glycerol 3-phosphate in the cytosol. Phospholipase A1 (phosphatidate, n-C18:0) (periplasm) (EC 3.1.1.32), no gene assigned.
- CTP + 1,2-dioctadecanoyl-sn-glycerol 3-phosphate <-> PPi + H+ + CDP-1,2-dioctadecanoylglycerol in the cytosol. CDP-diacylglycerol synthetase (n-C18:0) (EC 2.7.7.41), encoded by 1302272_._4_._peg_._982 or 1302272_._4_._peg_._983.
- ADP + 1,2-dioctadecanoyl-sn-glycerol 3-phosphate -> ATP + 1,2-Diacyl-sn-glycerol dioctadecanoyl in the cytosol. diacylglycerol kinase (n-C18:0) (EC 2.7.1.107), no gene assigned.
- UDP-glucose + 1,2-Diacyl-sn-glycerol dioctadecanoyl -> UDP + Monoglucosyl-1,2 distearoylglycerol in the cytosol. stearoyl-UDP-glucosyltransferase (monoglucosyl), no gene assigned.
- UDP-glucose + Monoglucosyl-1,2 distearoylglycerol -> UDP + Diglucosyl-1,2 distearoylglycerol in the cytosol. stearoyl-UDP-glucosyltransferase (diglucosyl), no gene assigned.
- 24 CDPglycerol + Diglucosyl-1,2 distearoylglycerol <-> 24 CMP + 24 H+ + Stearoyllipoteichoic acid (n=24), linked, unsubstituted in the cytosol. stearoyl-lipoteichoic acid synthesis (n=24), linked, unsubstituted (EC 2.7.8.12), encoded by 1302272_._4_._peg_._915.
- 24 UDP-glucose + Stearoyllipoteichoic acid (n=24), linked, unsubstituted <-> 24 UDP + Stearoyllipoteichoic acid (n=24), linked, glucose substituted in the cytosol. stearoyl-lipoteichoic acid synthesis (n=24), linked, glucose substituted (EC 2.4.1.52), encoded by 1302272_._4_._peg_._2914 or 1302272_._4_._peg_._2915 or 1302272_._4_._peg_._2916 or 1302272_._4_._peg_._2917.
- 24 ATP + 24 D-Alanine + Stearoyllipoteichoic acid (n=24), linked, unsubstituted -> 24 PPi + 24 AMP + 48 H+ + Stearoyllipoteichoic acid (n=24), linked, D-alanine substituted in the cytosol. stearoyl-lipoteichoic acid synthesis (n=24), unlinked, D-alanine substituted, encoded by 1302272_._4_._peg_._3272.
- 24 UDP-N-acetylglucosamine + Stearoyllipoteichoic acid (n=24), linked, unsubstituted -> 24 UDP + Stearoyllipoteichoic acid (n=24), linked, N-acetyl-D-glucosamine in the cytosol. stearoyl-lipoteichoic acid synthesis (n=24), linked, N-acetylglucosamine substituted (EC 2.7.8.-), no gene assigned.
- Glycerol-3-phosphate + fa11coa -> CoA + 1-isoheptadecanoyl-sn-glycerol 3-phosphate in the cytosol. isoheptadecanoyl-glycerol-3-phosphate O-acyltransferase (EC 2.3.1.15), no gene assigned.
- fa11coa + 1-isoheptadecanoyl-sn-glycerol 3-phosphate -> CoA + H+ + 1,2-diisoheptadecanoyl-sn-glycerol 3-phosphate in the cytosol. isoheptadecanoyl-1-acylglycerol-3-phosphate O-acyltransferase (EC 2.3.1.51), no gene assigned.
- CTP + 1,2-diisoheptadecanoyl-sn-glycerol 3-phosphate <-> PPi + H+ + CDP-1,2-diisoheptadecanoylglycerol in the cytosol. isoheptadecanoyl-phosphatidate cytidylyltransferase (EC 2.7.7.41), encoded by 1302272_._4_._peg_._982 or 1302272_._4_._peg_._983.
- L-Serine + CDP-1,2-diisoheptadecanoylglycerol -> CMP + 2 H+ + Diisoheptadecanoylphosphatidylserine in the cytosol. isoheptadecanoyl-CDPdiacylglycerol-serine O-phosphatidyltransferase (EC 2.7.8.8), no gene assigned.
- 2 H+ + Diisoheptadecanoylphosphatidylserine -> CO2 + Diisoheptadecanoylphosphatidylethanolamine in the cytosol. isoheptadecanoyl-phosphatidylserine decarboxylase (EC 4.1.1.65), no gene assigned.
- ADP + 1,2-diisoheptadecanoyl-sn-glycerol 3-phosphate -> ATP + 1,2-Diisoheptadecanoyl-sn-glycerol in the cytosol. isoheptadecanoyl-Diacylglycerol kinase (EC 2.7.1.107), no gene assigned.
- UDP-glucose + 1,2-Diisoheptadecanoyl-sn-glycerol -> UDP + Monoglucosyl-1,2 diisoheptadecanoylglycerol in the cytosol. isoheptadecanoyl-UDP-glucosyltransferase (monoglucosyl), no gene assigned.
- UDP-glucose + Monoglucosyl-1,2 diisoheptadecanoylglycerol -> UDP + Diglucosyl-1,2 diisoheptadecanoylglycerol in the cytosol. isoheptadecanoyl-UDP-glucosyltransferase (diglucosyl), no gene assigned.
- 24 CDPglycerol + Diglucosyl-1,2 diisoheptadecanoylglycerol <-> 24 CMP + 24 H+ + Isoheptadecanoyllipoteichoic acid (n=24), linked, unsubstituted in the cytosol. isoheptadecanoyl-lipoteichoic acid synthesis (n=24), linked, unsubstituted (EC 2.7.8.12), encoded by 1302272_._4_._peg_._915.
- 24 UDP-glucose + Isoheptadecanoyllipoteichoic acid (n=24), linked, unsubstituted <-> 24 UDP + Isoheptadecanoyllipoteichoic acid (n=24), linked, glucose substituted in the cytosol. isoheptadecanoyl-lipoteichoic acid synthesis (n=24), linked, glucose substituted (EC 2.4.1.52), encoded by 1302272_._4_._peg_._2914 or 1302272_._4_._peg_._2915 or 1302272_._4_._peg_._2916 or 1302272_._4_._peg_._2917.
- 24 ATP + 24 D-Alanine + Isoheptadecanoyllipoteichoic acid (n=24), linked, unsubstituted -> 24 PPi + 24 AMP + 48 H+ + Isoheptadecanoyllipoteichoic acid (n=24), linked, D-alanine substituted in the cytosol. isoheptadecanoyl-lipoteichoic acid synthesis (n=24), unlinked, D-alanine substituted, encoded by 1302272_._4_._peg_._3272.
- 24 UDP-N-acetylglucosamine + Isoheptadecanoyllipoteichoic acid (n=24), linked, unsubstituted -> 24 UDP + Isoheptadecanoyllipoteichoic acid (n=24), linked, N-acetyl-D-glucosamine in the cytosol. isoheptadecanoyl-lipoteichoic acid synthesis (n=24), linked, N-acetylglucosamine substituted (EC 2.7.8.-), no gene assigned.
- L-Serine + CDP-1,2-dianteisoheptadecanoylglycerol -> CMP + 2 H+ + Dianteisoheptadecanoylphosphatidylserine in the cytosol. anteisoheptadecanoyl-CDPdiacylglycerol-serine O-phosphatidyltransferase (EC 2.7.8.8), no gene assigned.
- 2 H+ + Dianteisoheptadecanoylphosphatidylserine -> CO2 + Dianteisoheptadecanoylphosphatidylethanolamine in the cytosol. anteisoheptadecanoyl-phosphatidylserine decarboxylase (EC 4.1.1.65), no gene assigned.
- ADP + 1,2-dianteisoheptadecanoyl-sn-glycerol 3-phosphate -> ATP + 1,2-Dianteisoheptadecanoyl-sn-glycerol in the cytosol. anteisoheptadecanoyl-Diacylglycerol kinase (EC 2.7.1.107), no gene assigned.
- UDP-glucose + 1,2-Dianteisoheptadecanoyl-sn-glycerol -> UDP + Monoglucosyl-1,2 dianteisoheptadecanoylglycerol in the cytosol. anteisoheptadecanoyl-UDP-glucosyltransferase (monoglucosyl), no gene assigned.
- UDP-glucose + Monoglucosyl-1,2 dianteisoheptadecanoylglycerol -> UDP + Diglucosyl-1,2 dianteisoheptadecanoylglycerol in the cytosol. anteisoheptadecanoyl-UDP-glucosyltransferase (diglucosyl), no gene assigned.
- 24 CDPglycerol + Diglucosyl-1,2 dianteisoheptadecanoylglycerol <-> 24 CMP + 24 H+ + Anteisoheptadecanoyllipoteichoic acid (n=24), linked, unsubstituted in the cytosol. anteisoheptadecanoyl-lipoteichoic acid synthesis (n=24), linked, unsubstituted (EC 2.7.8.12), encoded by 1302272_._4_._peg_._915.
- 24 UDP-glucose + Anteisoheptadecanoyllipoteichoic acid (n=24), linked, unsubstituted <-> 24 UDP + Anteisoheptadecanoyllipoteichoic acid (n=24), linked, glucose substituted in the cytosol. anteisoheptadecanoyl-lipoteichoic acid synthesis (n=24), linked, glucose substituted (EC 2.4.1.52), encoded by 1302272_._4_._peg_._2914 or 1302272_._4_._peg_._2915 or 1302272_._4_._peg_._2916 or 1302272_._4_._peg_._2917.
- 24 ATP + 24 D-Alanine + Anteisoheptadecanoyllipoteichoic acid (n=24), linked, unsubstituted -> 24 PPi + 24 AMP + 48 H+ + Anteisoheptadecanoyllipoteichoic acid (n=24), linked, D-alanine substituted in the cytosol. anteisoheptadecanoyl-lipoteichoic acid synthesis (n=24), unlinked, D-alanine substituted, encoded by 1302272_._4_._peg_._3272.
- 24 UDP-N-acetylglucosamine + Anteisoheptadecanoyllipoteichoic acid (n=24), linked, unsubstituted -> 24 UDP + Anteisoheptadecanoyllipoteichoic acid (n=24), linked, N-acetyl-D-glucosamine in the cytosol. anteisoheptadecanoyl-lipoteichoic acid synthesis (n=24), linked, N-acetylglucosamine substituted (EC 2.7.8.-), no gene assigned.
- CoA + 2 H+ + 12-methyl-tetra-decanoyl-ACP <-> fa4coa + ACP in the cytosol. 12-methyl-tetra-decanoyl-ACP:[acyl-carrier-protein] transferase (EC 2.3.1.0), encoded by 1302272_._4_._peg_._1338.
- CoA + 2 H+ + 12-methyl-tridecanoyl-ACP <-> fa1coa + ACP in the cytosol. 12-methyl-tridecanoyl-ACP:[acyl-carrier-protein] transferase (EC 2.3.1.0), encoded by 1302272_._4_._peg_._1338.
- CoA + 2 H+ + 15-methyl-hexa-decanoyl-ACP <-> fa11coa + ACP in the cytosol. 15-methyl-hexa-decanoyl-ACP:[acyl-carrier-protein] transferase (EC 2.3.1.0), encoded by 1302272_._4_._peg_._1338.
- CoA + 2 H+ + 14-methyl-pentadecanoyl-ACP <-> fa6coa + ACP in the cytosol. 14-methyl-pentadecanoyl-ACP:[acyl-carrier-protein] transferase (EC 2.3.1.0), encoded by 1302272_._4_._peg_._1338.
- Isovaleryl-CoA + ACP <-> CoA + H+ + isovaleryl-ACP in the cytosol. 3-methylbutanoyl-CoA:[acyl-carrier-protein] transferase (EC 2.3.1.0), encoded by 1302272_._4_._peg_._1338.
- Malonyl-acyl-carrierprotein- + isovaleryl-ACP -> CO2 + ACP + 5-methyl-3-oxo-hexanoyl-ACP in the cytosol. 3-methylbutanoyl-ACP:malonyl-[acyl-carrier-protein] C-acyltransferase (decarboxylating) (EC 2.3.1.0), encoded by (1302272_._4_._peg_._1340 or 1302272_._4_._peg_._1341) and 1302272_._4_._peg_._1335.
- NADPH + H+ + 5-methyl-3-oxo-hexanoyl-ACP -> NADP + 5-methyl-3-hydroxy-hexanoyl-ACP in the cytosol. 5-methyl-3-oxo-hexanoyl-ACP:NADP+ oxidoreductase (EC 1.1.1.0), no gene assigned.
- 5-methyl-3-hydroxy-hexanoyl-ACP -> H2O + 5-methyl-trans-hex-2-enoyl-ACP in the cytosol. 5-methyl-3-hydroxy-hexanoyl-ACP hydro-lyase (EC 4.2.1.0), no gene assigned.
- NADH + H+ + 5-methyl-trans-hex-2-enoyl-ACP -> NAD + 5-methyl-hexanoyl-ACP in the cytosol. 5-methyl-trans-hex-2-enoyl-ACP:NAD+ oxidoreductase (A-specific) (EC 1.3.1.0), encoded by 1302272_._4_._peg_._1349 or 1302272_._4_._peg_._1350.
- Malonyl-acyl-carrierprotein- + 5-methyl-hexanoyl-ACP -> CO2 + ACP + 7-methyl-3-oxo-octanoyl-ACP in the cytosol. 5-methyl-hexanoyl-ACP:malonyl-[acyl-carrier-protein] C-acyltransferase (decarboxylating) (EC 2.3.1.0), encoded by (1302272_._4_._peg_._1340 or 1302272_._4_._peg_._1341) and 1302272_._4_._peg_._1335.
- NADPH + H+ + 7-methyl-3-oxo-octanoyl-ACP -> NADP + 7-methyl-3-hydroxy-octanoyl-ACP in the cytosol. 7-methyl-3-oxo-octanoyl-ACP:NADP+ oxidoreductase (EC 1.1.1.0), no gene assigned.
- 7-methyl-3-hydroxy-octanoyl-ACP -> H2O + 7-methyl-trans-oct-2-enoyl-ACP in the cytosol. 7-methyl-3-hydroxy-octanoyl-ACP hydro-lyase (EC 4.2.1.0), no gene assigned.
- NADH + H+ + 7-methyl-trans-oct-2-enoyl-ACP -> NAD + 7-methyl-octanoyl-ACP in the cytosol. 7-methyl-trans-oct-2-enoyl-ACP:NAD+ oxidoreductase (A-specific) (EC 1.3.1.0), encoded by 1302272_._4_._peg_._1349 or 1302272_._4_._peg_._1350.
- Malonyl-acyl-carrierprotein- + 7-methyl-octanoyl-ACP -> CO2 + ACP + 9-methyl-3-oxo-decanoyl-ACP in the cytosol. 7-methyl-octanoyl-ACP:malonyl-[acyl-carrier-protein] C-acyltransferase (decarboxylating) (EC 2.3.1.0), encoded by (1302272_._4_._peg_._1340 or 1302272_._4_._peg_._1341) and 1302272_._4_._peg_._1335.
- NADPH + H+ + 9-methyl-3-oxo-decanoyl-ACP -> NADP + 9-methyl-3-hydroxy-decanoyl-ACP in the cytosol. 9-methyl-3-oxo-decanoyl-ACP:NADP+ oxidoreductase (EC 1.1.1.0), no gene assigned.
- 9-methyl-3-hydroxy-decanoyl-ACP -> H2O + 9-methyl-trans-dec-2-enoyl-ACP in the cytosol. 9-methyl-3-hydroxy-decanoyl-ACP hydro-lyase (EC 4.2.1.0), no gene assigned.
- NADH + H+ + 9-methyl-trans-dec-2-enoyl-ACP -> NAD + 9-methyl-decanoyl-ACP in the cytosol. 9-methyl-trans-dec-2-enoyl-ACP:NAD+ oxidoreductase (A-specific) (EC 1.3.1.0), encoded by 1302272_._4_._peg_._1349 or 1302272_._4_._peg_._1350.
- Malonyl-acyl-carrierprotein- + 9-methyl-decanoyl-ACP -> CO2 + ACP + 11-methyl-3-oxo-dodecanoyl-ACP in the cytosol. 9-methyl-decanoyl-ACP:malonyl-[acyl-carrier-protein] C-acyltransferase (decarboxylating) (EC 2.3.1.0), encoded by (1302272_._4_._peg_._1340 or 1302272_._4_._peg_._1341) and 1302272_._4_._peg_._1335.
- NADPH + H+ + 11-methyl-3-oxo-dodecanoyl-ACP -> NADP + 11-methyl-3-hydroxy-dodecanoyl-ACP in the cytosol. 11-methyl-3-oxo-dodecanoyl-ACP:NADP+ oxidoreductase (EC 1.1.1.0), no gene assigned.
- 11-methyl-3-hydroxy-dodecanoyl-ACP -> H2O + 11-methyl-trans-dodec-2-enoyl-ACP in the cytosol. 11-methyl-3-hydroxy-dodecanoyl-ACP hydro-lyase (EC 4.2.1.0), no gene assigned.
- NADH + H+ + 11-methyl-trans-dodec-2-enoyl-ACP -> NAD + 11-methyl-dodecanoyl-ACP in the cytosol. 11-methyl-trans-dodec-2-enoyl-ACP:NAD+ oxidoreductase (A-specific) (EC 1.3.1.0), encoded by 1302272_._4_._peg_._1349 or 1302272_._4_._peg_._1350.
- Malonyl-acyl-carrierprotein- + 11-methyl-dodecanoyl-ACP -> CO2 + ACP + 13-methyl-3-oxo-tetra-decanoyl-ACP in the cytosol. 11-methyl-dodecanoyl-ACP:malonyl-[acyl-carrier-protein] C-acyltransferase (decarboxylating) (EC 2.3.1.0), encoded by (1302272_._4_._peg_._1340 or 1302272_._4_._peg_._1341) and 1302272_._4_._peg_._1335.
- NADPH + H+ + 13-methyl-3-oxo-tetra-decanoyl-ACP -> NADP + 13-methyl-3-hydroxy-tetra-decanoyl-ACP in the cytosol. 13-methyl-3-oxo-tetra-decanoyl-ACP:NADP+ oxidoreductase (EC 1.1.1.0), no gene assigned.
- 13-methyl-3-hydroxy-tetra-decanoyl-ACP -> H2O + 13-methyl-trans-tetra-dec-2-enoyl-ACP in the cytosol. 13-methyl-3-hydroxy-tetra-decanoyl-ACP hydro-lyase (EC 4.2.1.0), no gene assigned.
- NADH + H+ + 13-methyl-trans-tetra-dec-2-enoyl-ACP -> NAD + 13-methyl-tetra-decanoyl-ACP in the cytosol. 13-methyl-trans-tetra-dec-2-enoyl-ACP:NAD+ oxidoreductase (A-specific) (EC 1.3.1.0), encoded by 1302272_._4_._peg_._1349 or 1302272_._4_._peg_._1350.
- Malonyl-acyl-carrierprotein- + 13-methyl-tetra-decanoyl-ACP -> CO2 + ACP + 15-methyl-3-oxo-hexa-decanoyl-ACP in the cytosol. 13-methyl-tetra-decanoyl-ACP:malonyl-[acyl-carrier-protein] C-acyltransferase (decarboxylating) (EC 2.3.1.0), encoded by (1302272_._4_._peg_._1340 or 1302272_._4_._peg_._1341) and 1302272_._4_._peg_._1335.
- NADPH + H+ + 15-methyl-3-oxo-hexa-decanoyl-ACP -> NADP + 15-methyl-3-hydroxy-hexa-decanoyl-ACP in the cytosol. 15-methyl-3-oxo-hexa-decanoyl-ACP:NADP+ oxidoreductase (EC 1.1.1.0), no gene assigned.
- 15-methyl-3-hydroxy-hexa-decanoyl-ACP -> H2O + 15-methyl-trans-hexa-dec-2-enoyl-ACP in the cytosol. 15-methyl-3-hydroxy-hexa-decanoyl-ACP hydro-lyase (EC 4.2.1.0), no gene assigned.
- NADH + H+ + 15-methyl-trans-hexa-dec-2-enoyl-ACP -> NAD + 15-methyl-hexa-decanoyl-ACP in the cytosol. 15-methyl-trans-hexa-dec-2-enoyl-ACP:NAD+ oxidoreductase (A-specific) (EC 1.3.1.0), encoded by 1302272_._4_._peg_._1349 or 1302272_._4_._peg_._1350.
- NADPH + H+ + 4-methyl-3-oxo-hexanoyl-ACP -> NADP + 4-methyl-3-hydroxy-hexanoyl-ACP in the cytosol. 4-methyl-3-oxo-hexanoyl-ACP:NADP+ oxidoreductase (EC 1.1.1.0), no gene assigned.
- 4-methyl-3-hydroxy-hexanoyl-ACP -> H2O + 4-methyl-trans-hex-2-enoyl-ACP in the cytosol. 4-methyl-3-hydroxy-hexanoyl-ACP hydro-lyase (EC 4.2.1.0), no gene assigned.
- NADH + H+ + 4-methyl-trans-hex-2-enoyl-ACP -> NAD + 4-methyl-hexanoyl-ACP in the cytosol. 4-methyl-trans-hex-2-enoyl-ACP:NAD+ oxidoreductase (A-specific) (EC 1.3.1.0), encoded by 1302272_._4_._peg_._1349 or 1302272_._4_._peg_._1350.
- Malonyl-acyl-carrierprotein- + 4-methyl-hexanoyl-ACP -> CO2 + ACP + 6-methyl-3-oxo-octanoyl-ACP in the cytosol. 4-methyl-hexanoyl-ACP:malonyl-[acyl-carrier-protein] C-acyltransferase (decarboxylating) (EC 2.3.1.0), encoded by (1302272_._4_._peg_._1340 or 1302272_._4_._peg_._1341) and 1302272_._4_._peg_._1335.
- NADPH + H+ + 6-methyl-3-oxo-octanoyl-ACP -> NADP + 6-methyl-3-hydroxy-octanoyl-ACP in the cytosol. 6-methyl-3-oxo-octanoyl-ACP:NADP+ oxidoreductase (EC 1.1.1.0), no gene assigned.
- 6-methyl-3-hydroxy-octanoyl-ACP -> H2O + 6-methyl-trans-oct-2-enoyl-ACP in the cytosol. 6-methyl-3-hydroxy-octanoyl-ACP hydro-lyase (EC 4.2.1.0), no gene assigned.
- NADH + H+ + 6-methyl-trans-oct-2-enoyl-ACP -> NAD + 6-methyl-octanoyl-ACP in the cytosol. 6-methyl-trans-oct-2-enoyl-ACP:NAD+ oxidoreductase (A-specific) (EC 1.3.1.0), encoded by 1302272_._4_._peg_._1349 or 1302272_._4_._peg_._1350.
- Malonyl-acyl-carrierprotein- + 6-methyl-octanoyl-ACP -> CO2 + ACP + 8-methyl-3-oxo-decanoyl-ACP in the cytosol. 6-methyl-octanoyl-ACP:malonyl-[acyl-carrier-protein] C-acyltransferase (decarboxylating) (EC 2.3.1.0), encoded by (1302272_._4_._peg_._1340 or 1302272_._4_._peg_._1341) and 1302272_._4_._peg_._1335.
- NADPH + H+ + 8-methyl-3-oxo-decanoyl-ACP -> NADP + 8-methyl-3-hydroxy-decanoyl-ACP in the cytosol. 8-methyl-3-oxo-decanoyl-ACP:NADP+ oxidoreductase (EC 1.1.1.0), no gene assigned.
- 8-methyl-3-hydroxy-decanoyl-ACP -> H2O + 8-methyl-trans-dec-2-enoyl-ACP in the cytosol. 8-methyl-3-hydroxy-decanoyl-ACP hydro-lyase (EC 4.2.1.0), no gene assigned.
- NADH + H+ + 8-methyl-trans-dec-2-enoyl-ACP -> NAD + 8-methyl-decanoyl-ACP in the cytosol. 8-methyl-trans-dec-2-enoyl-ACP:NAD+ oxidoreductase (A-specific) (EC 1.3.1.0), encoded by 1302272_._4_._peg_._1349 or 1302272_._4_._peg_._1350.
- Malonyl-acyl-carrierprotein- + 8-methyl-decanoyl-ACP -> CO2 + ACP + 10-methyl-3-oxo-dodecanoyl-ACP in the cytosol. 8-methyl-decanoyl-ACP:malonyl-[acyl-carrier-protein] C-acyltransferase (decarboxylating) (EC 2.3.1.0), encoded by (1302272_._4_._peg_._1340 or 1302272_._4_._peg_._1341) and 1302272_._4_._peg_._1335.
- NADPH + H+ + 10-methyl-3-oxo-dodecanoyl-ACP -> NADP + 10-methyl-3-hydroxy-dodecanoyl-ACP in the cytosol. 10-methyl-3-oxo-dodecanoyl-ACP:NADP+ oxidoreductase (EC 1.1.1.0), no gene assigned.
- 10-methyl-3-hydroxy-dodecanoyl-ACP -> H2O + 10-methyl-trans-dodec-2-enoyl-ACP in the cytosol. 10-methyl-3-hydroxy-dodecanoyl-ACP hydro-lyase (EC 4.2.1.0), no gene assigned.
- NADH + H+ + 10-methyl-trans-dodec-2-enoyl-ACP -> NAD + 10-methyl-dodecanoyl-ACP in the cytosol. 10-methyl-trans-dodec-2-enoyl-ACP:NAD+ oxidoreductase (A-specific) (EC 1.3.1.0), encoded by 1302272_._4_._peg_._1349 or 1302272_._4_._peg_._1350.
- Malonyl-acyl-carrierprotein- + 10-methyl-dodecanoyl-ACP -> CO2 + ACP + 12-methyl-3-oxo-tetra-decanoyl-ACP in the cytosol. 10-methyl-dodecanoyl-ACP:malonyl-[acyl-carrier-protein] C-acyltransferase (decarboxylating) (EC 2.3.1.0), encoded by (1302272_._4_._peg_._1340 or 1302272_._4_._peg_._1341) and 1302272_._4_._peg_._1335.